Pathway: RNA polymerase - Escherichia coli O157:H7 EC4115 (EHEC)
KEGG pathway ecf03020
Organism: Escherichia coli O157:H7 EC4115 (EHEC) (Prokaryotes > Bacteria > Enterobacteria > Escherichia)
Derived from the reference map by orthology, which does not show that the pathway is active here.
Class: Genetic Information Processing > Transcription

Genes:
* rpoB (ECH74115_5453): DNA-directed RNA polymerase, beta subunit [K03043; EC 2.7.7.6]
* rpoC (ECH74115_5454): DNA-directed RNA polymerase, beta' subunit [K03046; EC 2.7.7.6]
* rpoA (ECH74115_4617): DNA-directed RNA polymerase, alpha subunit [K03040; EC 2.7.7.6]
* rpoZ (ECH74115_5021): DNA-directed RNA polymerase, omega subunit [K03060; EC 2.7.7.6]
